# Cardiolipin Biosynthesis CL(18:0/14:0/18:1(9Z)/16:1(9Z)) (SMP0643056)

Organism: Rattus norvegicus
Category: Metabolite Pathway / Metabolic
Propagated by homology from SMP0211884

## Summary
Cardiolipin (CL) is an important component of the inner mitochondrial membrane where it constitutes about 20% of the total lipid composition. It is essential for the optimal function of numerous enzymes that are involved in mitochondrial energy metabolism (Wikipedia). Cardiolipin biosynthesis occurs mainly in the mitochondria, but there also exists an alternative synthesis route for CDP-diacylglycerol that takes place in the endoplasmic reticulum. This second route may supplement this pathway. All membrane-localized enzymes are coloured dark green in the image. First, dihydroxyacetone phosphate (or glycerone phosphate) from glycolysis is used by the cytosolic enzyme glycerol-3-phosphate dehydrogenase [NAD(+)] to synthesize sn-glycerol 3-phosphate. Second, the mitochondrial outer membrane enzyme glycerol-3-phosphate acyltransferase esterifies an acyl-group to the sn-1 position of sn-glycerol 3-phosphate to form 1-acyl-sn-glycerol 3-phosphate (lysophosphatidic acid or LPA). Third, the enzyme 1-acyl-sn-glycerol-3-phosphate acyltransferase converts LPA into phosphatidic acid (PA or 1,2-diacyl-sn-glycerol 3-phosphate) by esterifying an acyl-group to the sn-2 position of the glycerol backbone. PA is then transferred to the inner mitochondrial membrane to continue cardiolipin synthesis. Fourth, magnesium-dependent phosphatidate cytidylyltransferase catalyzes the conversion of PA into CDP-diacylglycerol. Fifth, CDP-diacylglycerol--glycerol-3-phosphate 3-phosphatidyltransferase synthesizes phosphatidylglycerophosphate (PGP). Sixth, phosphatidylglycerophosphatase and protein-tyrosine phosphatase dephosphorylates PGP to form phosphatidylglycerol (PG). Last, cardiolipin synthase catalyzes the synthesis of cardiolipin by transferring a phosphatidyl group from a second CDP-diacylglycerol to PG. It requires a divalent metal cation cofactor.

## References
PMID 15057822, PMID 22673903, PMID 15489334, PMID 15632090